Roseibacterium-elongatum (paromita98/RECONSTRUCTION-OF-GENOME-SCALE-METABOLIC-MODEL): adenosylcobalamin biosynthesis from adenosylcobinamide-GDP II
Organism: Roseicyclus elongatus
4 reactions.

1. alpha-ribazole 5-phosphate phosphatase (rxn03150_c0), EC 3.1.3.73
   H2O + alpha-Ribazole 5'-phosphate -> Phosphate + alpha-Ribazole  (cytosol)
   KEGG R04594; MetaNetX MNXR104116

2. Adenosylcobalamin 5'-phosphate synthase (rxn03538_c0), EC 2.7.8.26
   alpha-Ribazole + Adenosylcobinamide-GDP <-> H+ + GMP + Calomide  (cytosol)
   KEGG R05223; MetaNetX MNXR95469

3. adenosylcobinamide-GDP ribazoletransferase (rxn46006_c0), EC 2.7.8.26
   Adenosylcobinamide-GDP + N1-(5-Phospho-alpha-D-ribosyl)-5-hydroxybenzimidazole -> H+ + GMP + Coalpha-[alpha-(5-hydroxybenzimidazolyl)]-Cobeta-adenosylcobamide 5'-phosphate  (cytosol)

4. adenosylcobalamin/?-ribazole phosphatase (rxn48494_c0), EC 3.1.3.73
   H2O + Coalpha-[alpha-(5-hydroxybenzimidazolyl)]-Cobeta-adenosylcobamide 5'-phosphate -> Phosphate + Coalpha-[alpha-(5-hydroxybenzimidazolyl)]-Cobeta-adenosylcobamide  (cytosol)